stearate biosynthesis II (bacteria and plants) in an organism or community that the file does not name
Subsystem of Oscillatoria-nigro-viridis (paromita98/RECONSTRUCTION-OF-GENOME-SCALE-METABOLIC-MODEL), a genome-scale metabolic model of an organism or community that the file does not name. It holds 96 reactions and 7 genes.

reaction | equation | compartment | EC | gene rule | PMID
rxn00873_c0: Butanoate:CoA ligase (AMP-forming) | ATP + CoA + Butyrate => PPi + H+ + AMP + Butyryl-CoA | cytosol | 6.2.1.3 | - | -
rxn00947_c0: Palmitate:CoA ligase (AMP-forming) | ATP + CoA + Palmitate => PPi + H+ + AMP + Palmitoyl-CoA | cytosol | 6.2.1.3 | - | -
rxn05247_c0: FACOAL140(ISO) | ATP + CoA + fa1 => PPi + AMP + fa1coa | cytosol | 6.2.1.3 | - | -
rxn05248_c0: FACOAL150(anteiso) | ATP + CoA + fa4 => PPi + AMP + fa4coa | cytosol | 6.2.1.3 | - | -
rxn05249_c0: FACOAL150(ISO) | ATP + CoA + fa3 => PPi + AMP + fa3coa | cytosol | 6.2.1.3 | - | -
rxn05250_c0: FACOAL160(ISO) | ATP + CoA + fa6 => PPi + AMP + fa6coa | cytosol | 6.2.1.3 | - | -
rxn05251_c0: FACOAL170(anteiso) | ATP + CoA + fa12 => PPi + AMP + fa12coa | cytosol | 6.2.1.3 | - | -
rxn05252_c0: FACOAL170(ISO) | ATP + CoA + fa11 => PPi + AMP + fa11coa | cytosol | 6.2.1.3 | - | -
rxn05324_c0: Dodecanoyl-[acyl-carrier protein]:malonyl-CoA C-acyltransferase(decarboxylating, oxoacyl- and enoyl-reducing) | H+ + NADH + (2E)-Dodecenoyl-[acp] => NAD + Dodecanoyl-ACP | cytosol | 1.3.1.9 | NC_019729_1_6474350_6475123 | -
rxn05345_c0: dodecanoyl-[acyl-carrier-protein]:malonyl-[acyl-carrier-protein] C-acyltransferase (decarboxylating) | H+ + Dodecanoyl-ACP + Malonyl-acyl-carrierprotein- => CO2 + 3-oxotetradecanoyl-acp + ACP | cytosol | 2.3.1.179, 2.3.1.41 | NC_019729_1_1586408_1585446 or NC_019729_1_2585657_2584425 | -
rxn05342_c0: (3R)-3-Hydroxytetradecanoyl-[acyl-carrier-protein]:NADP+ oxidoreductase | NADP + HMA <=> H+ + NADPH + 3-oxotetradecanoyl-acp | cytosol | 1.1.1.100 | NC_019729_1_5991092_5991823 | -
rxn06556_c0: Dodecanoyl-[acyl-carrier-protein] hydrolase | H2O + Dodecanoyl-ACP => H+ + ACP + ddca | cytosol | 3.1.2.21 | NC_019729_1_3265960_3268197 or NC_019729_1_4676274_4674046 or NC_019763_1_259536_257080 | -
rxn09452_c0: acyl-coenzyme A ligase | ATP + CoA + ddca => PPi + H+ + AMP + Lauroyl-CoA | cytosol | 6.2.1.3 | - | -
rxn05329_c0: (3R)-3-Hydroxybutanoyl-[acyl-carrier-protein] hydro-lyase | (R)-3-Hydroxybutanoyl-[acyl-carrier protein] => H2O + But-2-enoyl-[acyl-carrier protein] | cytosol | 4.2.1.59, 4.2.1.58, 4.2.1.60, 4.2.1.61 | - | -
rxn05322_c0: Butyryl-[acyl-carrier protein]:malonyl-CoA C-acyltransferase(decarboxylating, oxoacyl- and enoyl-reducing) | H+ + NADH + But-2-enoyl-[acyl-carrier protein] => NAD + Butyryl-ACP | cytosol | 1.3.1.9 | NC_019729_1_6474350_6475123 | -
rxn05346_c0: butyryl-[acyl-carrier protein]:malonyl-[acyl-carrier-protein] C-acyltransferase (decarboxylating) | H+ + Butyryl-ACP + Malonyl-acyl-carrierprotein- => CO2 + 3-Oxohexanoyl-[acp] + ACP | cytosol | 2.3.1.179, 2.3.1.41 | NC_019729_1_1586408_1585446 or NC_019729_1_2585657_2584425 | -
rxn05337_c0: (3R)-3-Hydroxyhexanoyl-[acyl-carrier-protein]:NADP+ oxidoreductase | NADP + D-3-Hydroxyhexanoyl-[acp] <=> H+ + NADPH + 3-Oxohexanoyl-[acp] | cytosol | 1.1.1.100 | NC_019729_1_5991092_5991823 | -
rxn07981_c0: 3-hydroxyacyl-[acyl-carrier-protein] dehydratase (n-C4:0) | (R)-3-Hydroxyacyl-[acyl-carrier protein] <=> H2O + But-2-enoyl-[acyl-carrier protein] | cytosol | 4.2.1.59, 4.2.1.58, 4.2.1.60, 4.2.1.61 | - | -
rxn05330_c0: (3R)-3-Hydroxybutanoyl-[acyl-carrier-protein] hydro-lyase | D-3-Hydroxyhexanoyl-[acp] <=> H2O + (2E)-Hexenoyl-[acp] | cytosol | 2.3.1.86 | - | -
rxn05326_c0: Hexanoyl-[acyl-carrier protein]:malonyl-CoA C-acyltransferase(decarboxylating, oxoacyl- and enoyl-reducing) | H+ + NADH + (2E)-Hexenoyl-[acp] => NAD + Hexanoyl-ACP | cytosol | 1.3.1.9 | NC_019729_1_6474350_6475123 | -
rxn05350_c0: hexanoyl-[acyl-carrier protein]:malonyl-[acyl-carrier-protein] C-acyltransferase (decarboxylating) | H+ + Hexanoyl-ACP + Malonyl-acyl-carrierprotein- => CO2 + 3-oxooctanoyl-acp + ACP | cytosol | 2.3.1.179, 2.3.1.41 | NC_019729_1_1586408_1585446 or NC_019729_1_2585657_2584425 | -
rxn05341_c0: (3R)-3-Hydroxyoctanoyl-[acyl-carrier-protein]:NADP+ oxidoreductase | NADP + (R)-3-Hydroxyoctanoyl-[acyl-carrier protein] <=> H+ + NADPH + 3-oxooctanoyl-acp | cytosol | 1.1.1.100 | NC_019729_1_5991092_5991823 | -
rxn05332_c0: (3R)-3-Hydroxypalmitoyl-[acyl-carrier-protein] hydro-lyase | R-3-hydroxypalmitoyl-acyl-carrierprotein- <=> H2O + (2E)-Hexadecenoyl-[acp] | cytosol | 2.3.1.86 | - | -
rxn05328_c0: Hexadecanoyl-[acyl-carrier protein]:malonyl-CoA C-acyltransferase(decarboxylating, oxoacyl- and enoyl-reducing) | H+ + NADH + (2E)-Hexadecenoyl-[acp] => NAD + hexadecanoyl-acp | cytosol | 1.3.1.9 | NC_019729_1_6474350_6475123 | -
rxn08392_c0: trans hexadecenoyl-[acp] reductase | H+ + NADH + (2E)-Hexadecenoyl-[acp] => NAD + Palmitoyl-ACP | cytosol | 1.3.1.9 | NC_019729_1_6474350_6475123 | -
rxn08001_c0: 3-oxoacyl-[acyl-carrier-protein] synthase (n-C18:0) | H+ + Malonyl-acyl-carrierprotein- + Palmitoyl-ACP => CO2 + ACP + 3-Oxooctadecanoyl-[acyl-carrier protein] | cytosol | 2.3.1.179, 2.3.1.41 | NC_019729_1_2585657_2584425 | -
rxn07992_c0: 3-oxoacyl-[acyl-carrier-protein] reductase (n-C18:0) | H+ + NADPH + 3-Oxooctadecanoyl-[acyl-carrier protein] <=> NADP + R-3-Hydroxyoctadecanoyl-acyl-carrierprotein- | cytosol | 1.1.1.100 | NC_019729_1_5991092_5991823 | -
rxn07979_c0: 3-hydroxyacyl-[acyl-carrier-protein] dehydratase (n-C18:0) | R-3-Hydroxyoctadecanoyl-acyl-carrierprotein- => H2O + trans-octadec-2-enoyl-[acyl-carrier protein] | cytosol | 4.2.1.59, 4.2.1.58, 4.2.1.60, 4.2.1.61 | - | -
rxn05334_c0: (3R)-3-Hydroxybutanoyl-[acyl-carrier-protein] hydro-lyase | (R)-3-Hydroxyoctanoyl-[acyl-carrier protein] => H2O + (2E)-Octenoyl-[acp] | cytosol | 2.3.1.86 | - | -
rxn05325_c0: Octanoyl-[acyl-carrier protein]:malonyl-CoA C-acyltransferase(decarboxylating, oxoacyl- and enoyl-reducing) | H+ + NADH + (2E)-Octenoyl-[acp] => NAD + Octanoyl-ACP | cytosol | 1.3.1.9 | NC_019729_1_6474350_6475123 | -
rxn05343_c0: Octanoyl-[acyl-carrier protein]:malonyl-[acyl-carrier-protein] C-acyltransferase (decarboxylating) | H+ + Octanoyl-ACP + Malonyl-acyl-carrierprotein- => CO2 + 3-oxodecanoyl-acp + ACP | cytosol | 2.3.1.179, 2.3.1.41 | NC_019729_1_1586408_1585446 or NC_019729_1_2585657_2584425 | -
rxn05338_c0: (3R)-3-Hydroxydecanoyl-[acyl-carrier-protein]:NADP+ oxidoreductase | H+ + NADPH + 3-oxodecanoyl-acp => NADP + (R)-3-Hydroxydecanoyl-[acyl-carrier protein] | cytosol | 1.1.1.100 | NC_019729_1_5991092_5991823 | -
rxn05333_c0: (3R)-3-Hydroxybutanoyl-[acyl-carrier-protein] hydro-lyase | (R)-3-Hydroxydecanoyl-[acyl-carrier protein] <=> H2O + (2E)-Decenoyl-[acp] | cytosol | 2.3.1.86 | - | -
rxn05327_c0: Decanoyl-[acyl-carrier protein]:malonyl-CoA C-acyltransferase(decarboxylating, oxoacyl- and enoyl-reducing) | H+ + NADH + (2E)-Decenoyl-[acp] => NAD + Decanoyl-ACP | cytosol | 1.3.1.9 | NC_019729_1_6474350_6475123 | -
rxn05348_c0: Decanoyl-[acyl-carrier protein]:malonyl-[acyl-carrier-protein] C-acyltransferase (decarboxylating) | H+ + Decanoyl-ACP + Malonyl-acyl-carrierprotein- => CO2 + 3-oxododecanoyl-acp + ACP | cytosol | 2.3.1.179, 2.3.1.41 | NC_019729_1_1586408_1585446 or NC_019729_1_2585657_2584425 | -
rxn05340_c0: (3R)-3-Hydroxydodecanoyl-[acyl-carrier-protein]:NADP+ oxidoreductase | NADP + D-3-Hydroxydodecanoyl-[acp] <=> H+ + NADPH + 3-oxododecanoyl-acp | cytosol | 1.1.1.100 | NC_019729_1_5991092_5991823 | -
rxn08433_c0: fatty-acyl-ACP hydrolase | H2O + Decanoyl-ACP => H+ + ACP + Decanoate | cytosol | 3.1.2.14 | - | -
rxn09453_c0: fatty-acid--CoA ligase (decanoate), peroxisomal | ATP + CoA + Decanoate => PPi + H+ + AMP + Decanoyl-CoA | cytosol | 6.2.1.3 | - | -
rxn08438_c0: fatty-acyl-ACP hydrolase | H2O + Octanoyl-ACP => H+ + ACP + octanoate | cytosol | 3.1.2.14 | - | -
rxn09444_c0: octanoyl-CoA ligase | ATP + CoA + octanoate => PPi + H+ + AMP + Octanoyl-CoA | cytosol | 6.2.1.3 | - | -
rxn05335_c0: (3R)-3-Hydroxypalmitoyl-[acyl-carrier-protein] hydro-lyase | HMA <=> H2O + (2E)-Tetradecenoyl-[acp] | cytosol | 2.3.1.86 | - | -
rxn05323_c0: Tetradecanoyl-[acyl-carrier protein]:malonyl-CoA C-acyltransferase(decarboxylating, oxoacyl- and enoyl-reducing) | H+ + NADH + (2E)-Tetradecenoyl-[acp] => NAD + Myristoyl-ACP | cytosol | 1.3.1.9 | NC_019729_1_6474350_6475123 | -
rxn05344_c0: Tetradecanoyl-[acyl-carrier protein]:malonyl-[acyl-carrier-protein] C-acyltransferase (decarboxylating) | H+ + Myristoyl-ACP + Malonyl-acyl-carrierprotein- => CO2 + 3-oxohexadecanoyl-acp + ACP | cytosol | 2.3.1.179, 2.3.1.41 | NC_019729_1_1586408_1585446 or NC_019729_1_2585657_2584425 | -
rxn05336_c0: (3R)-3-Hydroxypalmitoyl-[acyl-carrier-protein]:NADP+ oxidoreductase | NADP + R-3-hydroxypalmitoyl-acyl-carrierprotein- <=> H+ + NADPH + 3-oxohexadecanoyl-acp | cytosol | 1.1.1.100 | NC_019729_1_5991092_5991823 | -
rxn08434_c0: fatty-acyl-ACP hydrolase | H2O + Myristoyl-ACP => H+ + ACP + Myristic acid | cytosol | 3.1.2.14 | - | -
rxn05736_c0: acyl-coenzyme A ligase | ATP + CoA + Myristic acid => PPi + H+ + AMP + Myristoyl-CoA | cytosol | 6.2.1.3 | - | -
rxn05339_c0: (3R)-3-Hydroxybutanoyl-[acyl-carrier protein]:NADP+ oxidoreductase | NADP + (R)-3-Hydroxybutanoyl-[acyl-carrier protein] <=> H+ + NADPH + Acetoacetyl-ACP | cytosol | 1.1.1.100 | NC_019729_1_5991092_5991823 | -
rxn05994_c0: acyl-[acyl-carrier-protein]:NAD+ oxidoreductase | H+ + NADH + trans-2,3-Dehydroacyl-[acyl-carrier protein] => NAD + Acyl-[acyl-carrier protein] | cytosol | 1.3.1.9 | NC_019729_1_6474350_6475123 | -
rxn06698_c0: (3R)-3-Hydroxypalmitoyl-[acyl-carrier protein] hydro-lyase | R-3-hydroxypalmitoyl-acyl-carrierprotein- <=> H2O + 2-Hexadecenoyl-[acyl-carrier protein] | cytosol | 4.2.1.59, 4.2.1.58, 4.2.1.60, 4.2.1.61 | - | -
rxn07579_c0: rxn07579 | H+ + NADH + (2E)-Octadecenoyl-[acp] => NAD + Stearoyl-[acyl-carrier protein] | cytosol | 1.3.1.9 | NC_019729_1_6474350_6475123 | -
rxn34724_c0: RXN-9548 | H2O + Stearoyl-[acyl-carrier protein] => H+ + ACP + ocdca | cytosol | 3.1.2.14 | - | -
rxn09449_c0: acyl-coenzyme A ligase | ATP + CoA + ocdca => PPi + H+ + AMP + strcoa | cytosol | 6.2.1.3 | - | -
rxn07997_c0: 3-oxoacyl-[acyl-carrier-protein] synthase (n-C12:1) | H+ + Malonyl-acyl-carrierprotein- + cis-dec-3-enoyl-[acyl-carrier protein] => CO2 + ACP + 3-oxo-cis-dodec-5-enoyl-[acyl-carrier protein] | cytosol | 2.3.1.179, 2.3.1.41 | NC_019729_1_2585657_2584425 | -
rxn07987_c0: 3-oxoacyl-[acyl-carrier-protein] reductase (n-C12:1) | H+ + NADPH + 3-oxo-cis-dodec-5-enoyl-[acyl-carrier protein] <=> NADP + (R)-3-hydroxy-cis-dodec-5-enoyl-[acyl-carrier protein] | cytosol | 1.1.1.100 | NC_019729_1_5991092_5991823 | -
rxn07976_c0: 3-hydroxyacyl-[acyl-carrier-protein] dehydratase (n-C12:1) | (R)-3-hydroxy-cis-dodec-5-enoyl-[acyl-carrier protein] => H2O + trans-3-cis-5-dodecenoyl-[acyl-carrier protein] | cytosol | 4.2.1.59, 4.2.1.58, 4.2.1.60, 4.2.1.61 | - | -
rxn08386_c0: enoyl-[acyl-carrier-protein] reductase (NADH) (n-C12:1) | H+ + NADH + trans-3-cis-5-dodecenoyl-[acyl-carrier protein] <=> NAD + cis-dodec-5-enoyl-[acyl-carrier protein] | cytosol | 1.3.1.9 | NC_019729_1_6474350_6475123 | -
rxn07998_c0: 3-oxoacyl-[acyl-carrier-protein] synthase (n-C14:1) | H+ + Malonyl-acyl-carrierprotein- + cis-dodec-5-enoyl-[acyl-carrier protein] => CO2 + ACP + 3-oxo-cis-myristol-7-eoyl-[acyl-carrier protein] | cytosol | 2.3.1.179, 2.3.1.41 | NC_019729_1_2585657_2584425 | -
rxn07989_c0: 3-oxoacyl-[acyl-carrier-protein] reductase (n-C14:1) | H+ + NADPH + 3-oxo-cis-myristol-7-eoyl-[acyl-carrier protein] <=> NADP + (R)-3-hydroxy-cis-myristol-7-eoyl-[acyl-carrier protein] | cytosol | 1.1.1.100 | NC_019729_1_5991092_5991823 | -
rxn07977_c0: 3-hydroxyacyl-[acyl-carrier-protein] dehydratase (n-C14:1) | (R)-3-hydroxy-cis-myristol-7-eoyl-[acyl-carrier protein] => H2O + trans-3-cis-7-myristoleoyl-[acyl-carrier protein] | cytosol | 4.2.1.59, 4.2.1.58, 4.2.1.60, 4.2.1.61 | - | -
rxn08390_c0: enoyl-[acyl-carrier-protein] reductase (NADH) (n-C14:1) | H+ + NADH + trans-3-cis-7-myristoleoyl-[acyl-carrier protein] <=> NAD + Tetradecenoyl-ACP | cytosol | 1.3.1.9 | NC_019729_1_6474350_6475123 | -
rxn08000_c0: 3-oxoacyl-[acyl-carrier-protein] synthase (n-C16:1) | H+ + Malonyl-acyl-carrierprotein- + Tetradecenoyl-ACP => CO2 + ACP + 3-oxo-cis-palm-9-eoyl-[acyl-carrier protein] | cytosol | 2.3.1.179, 2.3.1.41 | NC_019729_1_2585657_2584425 | -
rxn07991_c0: 3-oxoacyl-[acyl-carrier-protein] reductase (n-C16:1) | H+ + NADPH + 3-oxo-cis-palm-9-eoyl-[acyl-carrier protein] <=> NADP + (R)-3-hydroxy-cis-palm-9-eoyl-[acyl-carrier protein] | cytosol | 1.1.1.100 | NC_019729_1_5991092_5991823 | -
rxn07978_c0: 3-hydroxyacyl-[acyl-carrier-protein] dehydratase (n-C16:1) | (R)-3-hydroxy-cis-palm-9-eoyl-[acyl-carrier protein] => H2O + trans-3-cis-9-palmitoleoyl-[acyl-carrier protein] | cytosol | 4.2.1.59, 4.2.1.58, 4.2.1.60, 4.2.1.61 | - | -
rxn08394_c0: enoyl-[acyl-carrier-protein] reductase (NADH) (n-C16:1) | H+ + NADH + trans-3-cis-9-palmitoleoyl-[acyl-carrier protein] <=> NAD + Hexadecenoyl-ACP | cytosol | 1.3.1.9 | NC_019729_1_6474350_6475123 | -
rxn08002_c0: 3-oxoacyl-[acyl-carrier-protein] synthase (n-C18:1) | H+ + Malonyl-acyl-carrierprotein- + Hexadecenoyl-ACP => CO2 + ACP + 3-oxo-cis-vacc-11-enoyl-[acyl-carrier protein] | cytosol | 2.3.1.179, 2.3.1.41 | NC_019729_1_2585657_2584425 | -
rxn07993_c0: 3-oxoacyl-[acyl-carrier-protein] reductase (n-C18:1) | H+ + NADPH + 3-oxo-cis-vacc-11-enoyl-[acyl-carrier protein] <=> NADP + (R)-3-hydroxy-cis-vacc-11-enoyl-[acyl-carrier protein] | cytosol | 1.1.1.100 | NC_019729_1_5991092_5991823 | -
rxn07980_c0: 3-hydroxyacyl-[acyl-carrier-protein] dehydratase (n-C18:1) | (R)-3-hydroxy-cis-vacc-11-enoyl-[acyl-carrier protein] => H2O + trans-3-cis-11-vacceoyl-[acyl-carrier protein] | cytosol | 4.2.1.59, 4.2.1.58, 4.2.1.60, 4.2.1.61 | - | -
rxn08398_c0: enoyl-[acyl-carrier-protein] reductase (NADH) (n-C18:1) | H+ + NADH + trans-3-cis-11-vacceoyl-[acyl-carrier protein] <=> NAD + Octadecenoyl-ACP | cytosol | 1.3.1.9 | NC_019729_1_6474350_6475123 | -
rxn08448_c0: fatty-acid-CoA ligase (decanoate transport via vectoral Co-A coupling) | ATP [cytosol] + CoA [cytosol] + H+ [extracellular space] + Decanoate [extracellular space] => PPi [cytosol] + 2 H+ [cytosol] + AMP [cytosol] + Decanoyl-CoA [cytosol] | several | 6.2.1.3 | - | -
rxn08449_c0: fatty-acid-CoA ligase (dodecanoate transport via vectoral Co-A coupling) | ATP [cytosol] + CoA [cytosol] + H+ [extracellular space] + ddca [extracellular space] => PPi [cytosol] + 2 H+ [cytosol] + AMP [cytosol] + Lauroyl-CoA [cytosol] | several | 6.2.1.3 | - | -
rxn08450_c0: fatty-acid-CoA ligase (tetradecanoate transport via vectoral Co-A coupling) | ATP [cytosol] + CoA [cytosol] + H+ [extracellular space] + Myristic acid [extracellular space] => PPi [cytosol] + 2 H+ [cytosol] + AMP [cytosol] + Myristoyl-CoA [cytosol] | several | 6.2.1.3 | - | -
rxn08451_c0: fatty-acid-CoA ligase (tetradecenoate transport via vectoral Co-A coupling) | ATP [cytosol] + CoA [cytosol] + H+ [extracellular space] + tetradecenoate [extracellular space] => PPi [cytosol] + H+ [cytosol] + AMP [cytosol] + Tetradecenoyl-CoA [cytosol] | several | 6.2.1.3 | - | -
rxn08452_c0: fatty-acid-CoA ligase (hexadecanoate transport via vectoral Co-A coupling) | ATP [cytosol] + CoA [cytosol] + H+ [extracellular space] + Palmitate [extracellular space] => PPi [cytosol] + 2 H+ [cytosol] + AMP [cytosol] + Palmitoyl-CoA [cytosol] | several | 6.2.1.3 | - | -
rxn08453_c0: fatty-acid-CoA ligase (hexadecenoate transport via vectoral Co-A coupling) | ATP [cytosol] + CoA [cytosol] + H+ [extracellular space] + hexadecenoate [extracellular space] => PPi [cytosol] + H+ [cytosol] + AMP [cytosol] + Hexadecenoyl-CoA [cytosol] | several | 6.2.1.3 | - | -
rxn08454_c0: fatty-acid-CoA ligase (octadecanoate transport via vectoral Co-A coupling) | ATP [cytosol] + CoA [cytosol] + H+ [extracellular space] + ocdca [extracellular space] => PPi [cytosol] + 2 H+ [cytosol] + AMP [cytosol] + strcoa [cytosol] | several | 6.2.1.3 | - | -
rxn08455_c0: fatty-acid-CoA ligase (octadecenoate transport via vectoral Co-A coupling) | ATP [cytosol] + CoA [cytosol] + H+ [extracellular space] + octadecenoate [extracellular space] => PPi [cytosol] + H+ [cytosol] + AMP [cytosol] + Octadecenoyl-CoA [cytosol] | several | 6.2.1.3 | - | -
rxn08456_c0: fatty-acid-CoA ligase (hexanoate transport via vectoral Co-A coupling) | ATP [cytosol] + CoA [cytosol] + H+ [extracellular space] + Hexanoate [extracellular space] => PPi [cytosol] + 2 H+ [cytosol] + AMP [cytosol] + Hexanoyl-CoA [cytosol] | several | 6.2.1.3 | - | -
rxn08457_c0: fatty-acid-CoA ligase (octanoate transport via vectoral Co-A coupling) | ATP [cytosol] + CoA [cytosol] + H+ [extracellular space] + octanoate [extracellular space] => PPi [cytosol] + 2 H+ [cytosol] + AMP [cytosol] + Octanoyl-CoA [cytosol] | several | 6.2.1.3 | - | -
rxn09447_c0: fatty-acid--CoA ligase (octadecynoate) | ATP + CoA + octadecynoate => PPi + AMP + Octadecynoyl-CoA | cytosol | 6.2.1.3 | - | -
rxn09456_c0: fatty-acyl-ACP hydrolase | H2O + Octadecanoyl-ACP => H+ + ACP + ocdca | cytosol | 3.1.2.14 | - | -
rxn10019_c0: fatty-acid--CoA ligase (Iso-C16:1) | ATP + CoA + Fatty acid (Iso-C16:1) <=> PPi + H+ + AMP + Iso-C16:1 CoA | cytosol | 6.2.1.3 | - | -
rxn10020_c0: fatty-acid--CoA ligase (anteiso-C17:1) | ATP + CoA + Fatty acid (Anteiso-C17:1) <=> PPi + H+ + AMP + Anteiso-C17:1 CoA | cytosol | 6.2.1.3 | - | -
rxn10021_c0: fatty-acid--CoA ligase (Iso-C17:1) | ATP + CoA + Fatty acid (Iso-C17:1) <=> PPi + H+ + AMP + Iso-C17:1 CoA | cytosol | 6.2.1.3 | - | -
rxn10404_c0: fatty-acid--CoA ligase (Iso-C14:0) | ATP + CoA + fa1 => PPi + AMP + Iso-C14:0 CoA | cytosol | 6.2.1.3 | - | -
rxn10405_c0: fatty-acid--CoA ligase (anteiso-C15:0) | ATP + CoA + fa4 => PPi + AMP + Anteiso-C15:0 CoA | cytosol | 6.2.1.3 | - | -
rxn10406_c0: fatty-acid--CoA ligase (Iso-C15:0) | ATP + CoA + fa3 => PPi + AMP + Iso-C15:0 CoA | cytosol | 6.2.1.3 | - | -
rxn10407_c0: fatty-acid--CoA ligase (Iso-C16:0) | ATP + CoA + fa6 => PPi + AMP + Iso-C16:0 CoA | cytosol | 6.2.1.3 | - | -
rxn10409_c0: fatty-acid--CoA ligase (Iso-C17:0) | ATP + CoA + fa11 => PPi + AMP + Iso-C17:0 CoA | cytosol | 6.2.1.3 | - | -
rxn12282_c0: acyl coa transferase (c18:1(c9)) | ATP + CoA + Oleate => PPi + H+ + AMP + cis-octadec-9-enoyl-coa | cytosol | 6.2.1.3 | - | -
rxn13667_c0: b-ketoacyl synthetase (Iso-C14:0) | 12 H+ + 8 NADPH + 4 Malonyl-acyl-carrierprotein- + Iso-C6:0 ACP => 4 H2O + 4 CO2 + 8 NADP + 4 ACP + Iso-C14:0 ACP | cytosol | 2.3.1.179, 2.3.1.41 | NC_019729_1_2585657_2584425 | -
rxn13668_c0: b-ketoacyl synthetase (Iso-C15:0) | 12 H+ + 8 NADPH + 4 Malonyl-acyl-carrierprotein- + Iso-C7:0 ACP => 4 H2O + 4 CO2 + 8 NADP + 4 ACP + iso-C15:0 ACP | cytosol | 2.3.1.179, 2.3.1.41 | NC_019729_1_2585657_2584425 | -
rxn13669_c0: b-ketoacyl synthetase (C15:0) | 15 H+ + 10 NADPH + 5 Malonyl-acyl-carrierprotein- + Fatty Acid (n-C5:0 ACP) => 5 H2O + 5 CO2 + 10 NADP + 5 ACP + pentadecanoyl-ACP (n-C15:0ACP) | cytosol | 2.3.1.179, 2.3.1.41 | NC_019729_1_2585657_2584425 | -
rxn13671_c0: b-ketoacyl synthetase (Iso-C16:0) | 15 H+ + 10 NADPH + 5 Malonyl-acyl-carrierprotein- + Iso-C6:0 ACP => 5 H2O + 5 CO2 + 10 NADP + 5 ACP + Iso-C16:0 ACP | cytosol | 2.3.1.179, 2.3.1.41 | NC_019729_1_2585657_2584425 | -
rxn13673_c0: b-ketoacyl synthetase (C17:0) | 18 H+ + 12 NADPH + 6 Malonyl-acyl-carrierprotein- + Fatty Acid (n-C5:0 ACP) => 6 H2O + 6 CO2 + 12 NADP + 6 ACP + heptadecanoyl-ACP (n-C17:0ACP) | cytosol | 2.3.1.179, 2.3.1.41 | NC_019729_1_2585657_2584425 | -
rxn27984_c0: MALONYL-ACPDECARBOX-RXN | H+ + Malonyl-acyl-carrierprotein- => CO2 + Acetyl-ACP | cytosol | 2.3.1.179, 2.3.1.41 | NC_019729_1_2585657_2584425 | -
rxn05347_c0: Acyl-[acyl-carrier-protein]:malonyl-[acyl-carrier-protein] C-acyltransferase (decarboxylating) | H+ + Malonyl-acyl-carrierprotein- + Acetyl-ACP => CO2 + Acetoacetyl-ACP + ACP | cytosol | 2.3.1.179, 2.3.1.41 | NC_019729_1_1586408_1585446 or NC_019729_1_2585657_2584425 | -